BC05_46 (blhansen/GEM_method_review): Glycolysis / Gluconeogenesis
Organism: an organism or community that the file does not name
11 reactions and 22 genes.
The model file names no subsystems; reactions are grouped by the subsystem or pathway that their identifiers have in BiGG, VMH, KEGG or MetaCyc, so a group may be only a fragment of its pathway.

reaction | equation | compartment | EC | gene rule | PMID
LDH_L: L-lactate dehydrogenase | (S)-lactate + NAD(1-) <-> proton + NADH(2-) + pyruvate | cytoplasm | 1.1.1.27 | HGNC:21481 or HGNC:28335 or HGNC:30866 or (HGNC:6535 and HGNC:6541) or HGNC:6535 or HGNC:6541 or HGNC:6544 | -
GAPD: glyceraldehyde-3-phosphate dehydrogenase | glyceraldehyde 3-phosphate(2-) + NAD(1-) + hydrogenphosphate <-> 3-phosphonato-D-glyceroyl phosphate(4-) + proton + NADH(2-) | cytoplasm | 1.2.1.12, 1.2.1.59 | HGNC:24864 or HGNC:4141 | -
PGK: phosphoglycerate kinase | 3-phosphonato-D-glycerate(3-) + ATP(4-) <-> 3-phosphonato-D-glyceroyl phosphate(4-) + ADP(3-) | cytoplasm | 2.7.2.3 | HGNC:8896 or HGNC:8898 | -
PEPCK: Phosphoenolpyruvate carboxykinase (GTP) | GTP(4-) + oxaloacetate(2-) -> carbon dioxide + GDP(3-) + phosphoenolpyruvate | cytoplasm | - | HGNC:8724 | -
r0153: CTP:pyruvate O2-phosphotransferase EC:2.7.1.40 | CDP(3-) + proton + phosphoenolpyruvate -> CTP(4-) + pyruvate | cytoplasm | - | HGNC:9020 | -
PGI: glucose-6-phosphate isomerase | D-glucopyranose 6-phosphate(2-) <-> D-fructose 6-phosphate(2-) | cytoplasm | 5.3.1.9 | HGNC:4458 | -
PFK: phosphofructokinase | ATP(4-) + D-fructose 6-phosphate(2-) -> ADP(3-) + keto-D-fructose 1,6-bisphosphate + proton | cytoplasm | 2.7.1.11 | HGNC:8878 or HGNC:8876 or (HGNC:8878 and HGNC:8876) or (HGNC:8878 and HGNC:8877) or HGNC:8877 or (HGNC:8878 and HGNC:8876) or HGNC:8876 or (HGNC:8876 and HGNC:8877) or (HGNC:8877 and HGNC:8876) | -
FBA: fructose-bisphosphate aldolase | keto-D-fructose 1,6-bisphosphate <-> glycerone phosphate(2-) + glyceraldehyde 3-phosphate(2-) | cytoplasm | 4.1.2.13 | HGNC:414 or HGNC:417 or HGNC:418 | -
TPI: triose-phosphate isomerase | glycerone phosphate(2-) <-> glyceraldehyde 3-phosphate(2-) | cytoplasm | 5.3.1.1 | HGNC:12009 | -
FBP: fructose-bisphosphatase | keto-D-fructose 1,6-bisphosphate + water -> D-fructose 6-phosphate(2-) + hydrogenphosphate | cytoplasm | 3.1.3.11 | HGNC:3606 or HGNC:3607 | -
r0173: (S)-Lactate:NAD+ oxidoreductase Glycolysis / Gluconeogenesis / Pyruvate metabolism EC:1.1.1.27 | (S)-lactate + NAD(1-) <-> proton + NADH(2-) + pyruvate | peroxisome | 1.1.1.27 | HGNC:6535 or HGNC:6541 | -

Genes: HGNC:414, HGNC:417, HGNC:418, HGNC:3606, HGNC:3607, HGNC:24864, HGNC:4141, HGNC:21481, HGNC:28335, HGNC:30866, HGNC:6535, HGNC:6541, HGNC:6544, HGNC:8724, HGNC:8878, HGNC:8876, HGNC:8877, HGNC:4458, HGNC:8896, HGNC:8898, HGNC:12009, HGNC:9020